A KEGG organism pathway
Organism: Arthrobacter sp. EM1 (Prokaryotes > Bacteria > Actinomycetota > Arthrobacter)
The steps and any description are KEGG's general ones. This genome's genes are matched to them by orthology.
Only part of this genome's gene assignments is listed here.

Interactions and regulation (reference wiring, genes placed by orthology):
* Orthophosphate is linked to the complex of pstC + pstS (relation type not given).
* Hemine is linked to QI450_14805 [hrtA] (relation type not given).
* L-Glutamate is linked to QI450_11710 [gluB] (relation type not given).
* alpha,alpha-Trehalose/Maltose is linked to the complex of QI450_02385 [thuF] + QI450_00160 [thuE] (relation type not given).
* Glutathione is linked to QI450_15850 [gsiB] (relation type not given).
* Chitobiose is linked to the complex of QI450_16655 [dasC] + QI450_16660 [dasB] (relation type not given).
* Coelichelin/Fe-enterobactin is linked to QI450_15450 [fepC] (relation type not given).

Genes:
* pstC (QI450_17435): phosphate transport system permease protein [K02037]
* pstS (QI450_17430): phosphate transport system substrate-binding protein [K02040]
* ftsX (QI450_10960): cell division transport system permease protein [K09811]
* ftsE (QI450_10965): cell division transport system ATP-binding protein [K09812]
* QI450_14805: ABC transporter ATP-binding protein [K09814; EC 7.6.2.-]
* QI450_11710: glutamate ABC transporter substrate-binding protein [K10005]
* QI450_00160: ABC transporter substrate-binding protein [K10236]
* QI450_02385: sugar ABC transporter permease [K10237]
* chvE (QI450_02725): putative multiple sugar transport system substrate-binding protein [K10546]
* gguB (QI450_02730): putative multiple sugar transport system permease protein [K10547]
* gguA (QI450_02735): putative multiple sugar transport system ATP-binding protein [K10548; EC 7.5.2.-]
* QI450_15850: ABC transporter family substrate-binding protein [K13889]
* cydD (QI450_05235): ATP-binding cassette, subfamily C, bacterial CydCD [K16014]
* QI450_16660: sugar ABC transporter permease [K17330]
* QI450_16655: carbohydrate ABC transporter permease [K17331]
* QI450_15450: ABC transporter ATP-binding protein [K23188; EC 7.2.2.17, 7.2.2.-]

Name of this pathway: ABC transporters - Arthrobacter sp. EM1
KEGG pathway arte02010
Class: Environmental Information Processing > Membrane transport

The ATP-binding cassette (ABC) transporters form one of the largest known protein families, and are widespread in bacteria, archaea, and eukaryotes. They couple ATP hydrolysis to active transport of a wide variety of substrates such as ions, sugars, lipids, sterols, peptides, proteins, and drugs. The structure of a prokaryotic ABC transporter usually consists of three components; typically two integral membrane proteins each having six transmembrane segments, two peripheral proteins that bind and hydrolyze ATP, and a periplasmic (or lipoprotein) substrate-binding protein. Many of the genes for the three components form operons as in fact observed in many bacterial and archaeal genomes. On the other hand, in a typical eukaryotic ABC transporter, the membrane spanning protein and the ATP-binding protein are fused, forming a multi-domain protein with the membrane-spanning domain (MSD) and the nucleotide-binding domain (NBD).
